Pathway: Carbon metabolism - Nitratireductor kimnyeongensis
KEGG pathway nki01200
Organism: Nitratireductor kimnyeongensis (Prokaryotes > Bacteria > Alphaproteobacteria > Nitratireductor)
Genes are placed on KEGG's reference pathway by orthology. The organism may not use every step.
Only part of this genome's gene assignments is listed here.
Class: Pathway map

[Pentose phosphate pathway (Pentose phosphate cycle) (module M00004, complete in this genome)]
1) beta-D-Glucose 6-phosphate => D-Glucono-1,5-lactone 6-phosphate. beta-D-Glucose 6-phosphate + NADP+ <=> D-Glucono-1,5-lactone 6-phosphate + NADPH + H+ (R02736, EC 1.1.1.363, 1.1.1.49). Catalysed by glucose-6-phosphate 1-dehydrogenase: zwf (KW403_11860). Alternatively: beta-D-Glucose 6-phosphate + NAD+ <=> D-Glucono-1,5-lactone 6-phosphate + NADH + H+ (R10907, EC 1.1.1.363). Catalysed by glucose-6-phosphate 1-dehydrogenase: zwf.
2) D-Glucono-1,5-lactone 6-phosphate => 6-Phospho-D-gluconate. D-Glucono-1,5-lactone 6-phosphate + H2O <=> 6-Phospho-D-gluconate (R02035, EC 3.1.1.31). Catalysed by 6-phosphogluconolactonase: pgl (KW403_11855).
3) 6-Phospho-D-gluconate => D-Ribulose 5-phosphate. 6-Phospho-D-gluconate + NADP+ <=> D-Ribulose 5-phosphate + CO2 + NADPH + H+ (R01528, EC 1.1.1.44). Catalysed by 6-phosphogluconate dehydrogenase: gndA (KW403_19265). Alternatively: 6-Phospho-D-gluconate + NAD+ <=> D-Ribulose 5-phosphate + CO2 + NADH + H+ (R10221, EC 1.1.1.343). Catalysed by 6-phosphogluconate dehydrogenase: gndA.
4) D-Ribulose 5-phosphate <=> D-Xylulose 5-phosphate (R01529, EC 5.1.3.1). Catalysed by ribulose-phosphate 3-epimerase: rpe (KW403_05420).
5) From the product of step 3: D-Ribulose 5-phosphate <=> D-Ribose 5-phosphate. D-Ribose 5-phosphate <=> D-Ribulose 5-phosphate (R01056, EC 5.3.1.6). Catalysed by ribose 5-phosphate isomerase A: rpiA (KW403_00445).
6) D-Ribose 5-phosphate + D-Xylulose 5-phosphate <=> Sedoheptulose 7-phosphate + D-Glyceraldehyde 3-phosphate. Sedoheptulose 7-phosphate + D-Glyceraldehyde 3-phosphate <=> D-Ribose 5-phosphate + D-Xylulose 5-phosphate (R01641, EC 2.2.1.1). Catalysed by transketolase: tkt (KW403_06940).
7) Sedoheptulose 7-phosphate + D-Glyceraldehyde 3-phosphate <=> D-Erythrose 4-phosphate + D-Fructose 6-phosphate (R08575, EC 2.2.1.2). Catalysed by transaldolase: fsa (KW403_06655).
8) D-Erythrose 4-phosphate + D-Xylulose 5-phosphate <=> D-Fructose 6-phosphate + D-Glyceraldehyde 3-phosphate. D-Fructose 6-phosphate + D-Glyceraldehyde 3-phosphate <=> D-Erythrose 4-phosphate + D-Xylulose 5-phosphate (R01067, EC 2.2.1.1). Catalysed by transketolase: tkt.
9) D-Fructose 6-phosphate <=> alpha-D-Glucose 6-phosphate. alpha-D-Glucose 6-phosphate <=> D-Fructose 6-phosphate (R13199, EC 5.3.1.9). Catalysed by glucose-6-phosphate isomerase: pgi (KW403_09120).
10) alpha-D-Glucose 6-phosphate <=> beta-D-Glucose 6-phosphate (R02739, EC 5.3.1.9). Catalysed by glucose-6-phosphate isomerase: pgi.

[Glycolysis (Embden-Meyerhof pathway), glucose => pyruvate (module M00001, complete in this genome)]
1) alpha-D-Glucose => alpha-D-Glucose 6-phosphate. ATP + alpha-D-Glucose <=> ADP + alpha-D-Glucose 6-phosphate (R01786, EC 2.7.1.2). Catalysed by glucokinase: KW403_08355.
2) alpha-D-Glucose 6-phosphate <=> D-Fructose 6-phosphate. Reaction R13199 (pgi), as in step 9 of module M00004.
3) D-Fructose 6-phosphate => D-Fructose 1,6-bisphosphate. ATP + D-Fructose 6-phosphate <=> ADP + D-Fructose 1,6-bisphosphate (R00756, EC 2.7.1.11). Catalysed by ATP-dependent phosphofructokinase / diphosphate-dependent phosphofructokinase: KW403_05945.
4) D-Fructose 1,6-bisphosphate <=> Glycerone phosphate + D-Glyceraldehyde 3-phosphate (R01068, EC 4.1.2.13). Catalysed by fructose-bisphosphate aldolase, class I: KW403_06960.
5) Glycerone phosphate <=> D-Glyceraldehyde 3-phosphate. D-Glyceraldehyde 3-phosphate <=> Glycerone phosphate (R01015, EC 5.3.1.1). Catalysed by triosephosphate isomerase (TIM): tpiA (KW403_17145).
6) D-Glyceraldehyde 3-phosphate <=> 3-Phospho-D-glyceroyl phosphate. D-Glyceraldehyde 3-phosphate + Orthophosphate + NAD+ <=> 3-Phospho-D-glyceroyl phosphate + NADH + H+ (R01061, EC 1.2.1.12). Catalysed by glyceraldehyde 3-phosphate dehydrogenase (phosphorylating): gap (KW403_06945).
7) 3-Phospho-D-glyceroyl phosphate <=> 3-Phospho-D-glycerate. Reaction R01512.
8) 3-Phospho-D-glycerate <=> 2-Phospho-D-glycerate. Reaction R01518.
9) 2-Phospho-D-glycerate <=> Phosphoenolpyruvate. 2-Phospho-D-glycerate <=> Phosphoenolpyruvate + H2O (R00658, EC 4.2.1.11). Catalysed by enolase 1/2/3: eno (KW403_04715), eno (KW403_17170).
10) Phosphoenolpyruvate => Pyruvate. ATP + Pyruvate <=> ADP + Phosphoenolpyruvate (R00200, EC 2.7.1.40). Catalysed by pyruvate kinase: pyk (KW403_07045).

[Citrate cycle, second carbon oxidation, 2-oxoglutarate => oxaloacetate (module M00011, complete in this genome)]
1) 2-Oxoglutarate + Enzyme N6-(lipoyl)lysine => [Dihydrolipoyllysine-residue succinyltransferase] S-succinyldihydrolipoyllysine. 2-Oxoglutarate + Thiamin diphosphate <=> 3-Carboxy-1-hydroxypropyl-ThPP + CO2 (R00621, EC 1.2.4.2). Catalysed by 2-oxoglutarate dehydrogenase E1 component: KW403_05710. Then: 3-Carboxy-1-hydroxypropyl-ThPP + Enzyme N6-(lipoyl)lysine <=> [Dihydrolipoyllysine-residue succinyltransferase] S-succinyldihydrolipoyllysine + Thiamin diphosphate (R03316, EC 1.2.4.2). Catalysed by 2-oxoglutarate dehydrogenase E1 component: KW403_05710. Alternatively: 2-Oxoglutarate + Enzyme N6-(lipoyl)lysine <=> [Dihydrolipoyllysine-residue succinyltransferase] S-succinyldihydrolipoyllysine + CO2 (R01700, EC 1.2.4.2). Catalysed by 2-oxoglutarate dehydrogenase E1 component: KW403_05710.
2) [Dihydrolipoyllysine-residue succinyltransferase] S-succinyldihydrolipoyllysine => Succinyl-CoA + Enzyme N6-(dihydrolipoyl)lysine. Succinyl-CoA + Enzyme N6-(dihydrolipoyl)lysine <=> CoA + [Dihydrolipoyllysine-residue succinyltransferase] S-succinyldihydrolipoyllysine (R02570, EC 2.3.1.61). Catalysed by 2-oxoglutarate dehydrogenase E2 component (dihydrolipoamide succinyltransferase): odhB (KW403_05715).
3) Enzyme N6-(dihydrolipoyl)lysine => Enzyme N6-(lipoyl)lysine. Enzyme N6-(dihydrolipoyl)lysine + NAD+ <=> Enzyme N6-(lipoyl)lysine + NADH + H+ (R07618, EC 1.8.1.4). Catalysed by dihydrolipoyl dehydrogenase: lpdA (KW403_05725), lpdA (KW403_17205).
4) Succinyl-CoA <=> Succinate. ATP + Succinate + CoA <=> ADP + Orthophosphate + Succinyl-CoA (R00405, EC 6.2.1.5). Catalysed by succinyl-CoA synthetase alpha subunit: sucD (KW403_05705); succinyl-CoA synthetase beta subunit: sucC (KW403_05700).
5) Succinate <=> Fumarate. Quinone + Succinate <=> Hydroquinone + Fumarate (R02164, EC 1.3.5.1). Catalysed by succinate dehydrogenase flavoprotein subunit: sdhA (KW403_06860); succinate dehydrogenase cytochrome b subunit: sdhC (KW403_06870); succinate dehydrogenase membrane anchor subunit: sdhD (KW403_06865).
6) Fumarate <=> (S)-Malate. (S)-Malate <=> Fumarate + H2O (R01082, EC 4.2.1.2). Catalysed by fumarate hydratase, class II: fumC (KW403_12610).
7) (S)-Malate <=> Oxaloacetate. (S)-Malate + NAD+ <=> Oxaloacetate + NADH + H+ (R00342, EC 1.1.1.37). Catalysed by malate dehydrogenase: mdh (KW403_05695).

[Glycine cleavage system (module M00621, complete in this genome)]
1) Glycine + Lipoylprotein <=> [Protein]-S8-aminomethyldihydrolipoyllysine + CO2 (R03425, EC 1.4.4.2). Catalysed by glycine cleavage system P protein (glycine dehydrogenase): gcvP (KW403_00725).
2) [Protein]-S8-aminomethyldihydrolipoyllysine + Tetrahydrofolate <=> Dihydrolipoylprotein + 5,10-Methylenetetrahydrofolate + Ammonia (R04125, EC 2.1.2.10). Catalysed by glycine cleavage system T protein (aminomethyltransferase): gcvT (KW403_00715).
3) Dihydrolipoylprotein => Lipoylprotein. Dihydrolipoylprotein + NAD+ <=> Lipoylprotein + NADH + H+ (R03815, EC 1.8.1.4). Catalysed by dihydrolipoyl dehydrogenase: lpdA.
4) From the substrate of step 2: Glycine + Tetrahydrofolate => Ammonia + 5,10-Methylenetetrahydrofolate. Glycine + Tetrahydrofolate + NAD+ <=> 5,10-Methylenetetrahydrofolate + Ammonia + CO2 + NADH + H+ (R01221, EC 1.4.1.27). Catalysed by glycine cleavage system P protein (glycine dehydrogenase): gcvP; dihydrolipoyl dehydrogenase: lpdA; glycine cleavage system T protein (aminomethyltransferase): gcvT; glycine cleavage system H protein: gcvH (KW403_00720).

[Citrate cycle, first carbon oxidation, oxaloacetate => 2-oxoglutarate (module M00010, complete in this genome)]
1) Oxaloacetate + Acetyl-CoA <=> Citrate. Citrate + CoA <=> Acetyl-CoA + H2O + Oxaloacetate (R00351, EC 2.3.3.1). Catalysed by citrate synthase: gltA (KW403_17085).
2) Citrate => Isocitrate. Citrate <=> cis-Aconitate + H2O (R01325, EC 4.2.1.3). Catalysed by aconitate hydratase A / 2-methylisocitrate dehydratase: acnA (KW403_07730). Then: Isocitrate <=> cis-Aconitate + H2O (R01900, EC 4.2.1.3). Catalysed by aconitate hydratase A / 2-methylisocitrate dehydratase: acnA. Alternatively: Citrate <=> Isocitrate (R01324, EC 4.2.1.3). Catalysed by aconitate hydratase A / 2-methylisocitrate dehydratase: acnA.
3) Isocitrate => 2-Oxoglutarate. Isocitrate + NADP+ <=> Oxalosuccinate + NADPH + H+ (R01899, EC 1.1.1.42). Catalysed by isocitrate dehydrogenase: KW403_16230. Then: Oxalosuccinate <=> 2-Oxoglutarate + CO2 (R00268, EC 1.1.1.42). Catalysed by isocitrate dehydrogenase: KW403_16230. Alternatively: Isocitrate + NADP+ <=> 2-Oxoglutarate + CO2 + NADPH + H+ (R00267, EC 1.1.1.42). Catalysed by isocitrate dehydrogenase: KW403_16230.

[Cysteine biosynthesis, serine => cysteine (module M00021, complete in this genome)]
1) L-Serine => O-Acetyl-L-serine. L-Serine + Acetyl-CoA <=> O-Acetyl-L-serine + CoA (R00586, EC 2.3.1.30). Catalysed by serine O-acetyltransferase: cysE (KW403_00225).
2) O-Acetyl-L-serine + Hydrogen sulfide => L-Cysteine. O-Acetyl-L-serine + Hydrogen sulfide <=> L-Cysteine + Acetate (R00897, EC 2.5.1.47). Catalysed by cysteine synthase: KW403_01115.

[Reductive pentose phosphate cycle (Calvin cycle) (module M00165, partly present)]
1) CO2 + D-Ribulose 1,5-bisphosphate => 3-Phospho-D-glycerate. Reaction R00024.
2) 3-Phospho-D-glycerate <=> 3-Phospho-D-glyceroyl phosphate. Reaction R01512.
3) 3-Phospho-D-glyceroyl phosphate <=> D-Glyceraldehyde 3-phosphate. Reaction R01061 (gap), as in step 6 of module M00001.
4) D-Glyceraldehyde 3-phosphate <=> Glycerone phosphate. Reaction R01015 (tpiA), as in step 5 of module M00001.
5) D-Glyceraldehyde 3-phosphate + Glycerone phosphate <=> D-Fructose 1,6-bisphosphate. Reaction R01068 (KW403_06960), as in step 4 of module M00001.
6) D-Fructose 1,6-bisphosphate => D-Fructose 6-phosphate. D-Fructose 1,6-bisphosphate + H2O <=> D-Fructose 6-phosphate + Orthophosphate (R00762, EC 3.1.3.11). Catalysed by fructose-1,6-bisphosphatase II / sedoheptulose-1,7-bisphosphatase: glpX (KW403_00800).
7) D-Fructose 6-phosphate + D-Glyceraldehyde 3-phosphate <=> D-Erythrose 4-phosphate + D-Xylulose 5-phosphate. Reaction R01067 (tkt), as in step 8 of module M00004.
8) D-Erythrose 4-phosphate + Glycerone phosphate => Sedoheptulose 1,7-bisphosphate. Sedoheptulose 1,7-bisphosphate <=> Glycerone phosphate + D-Erythrose 4-phosphate (R01829, EC 4.1.2.13). Catalysed by fructose-bisphosphate aldolase, class I: KW403_06960.
9) From the product of step 7: D-Erythrose 4-phosphate + D-Fructose 6-phosphate <=> Sedoheptulose 7-phosphate + D-Glyceraldehyde 3-phosphate. Reaction R08575 (fsa), as in step 7 of module M00004.
10) From the product of step 8: Sedoheptulose 1,7-bisphosphate => Sedoheptulose 7-phosphate. Sedoheptulose 1,7-bisphosphate + H2O <=> Sedoheptulose 7-phosphate + Orthophosphate (R01845, EC 3.1.3.11, 3.1.3.37). Catalysed by fructose-1,6-bisphosphatase II / sedoheptulose-1,7-bisphosphatase: glpX.
11) Sedoheptulose 7-phosphate + D-Glyceraldehyde 3-phosphate <=> D-Ribose 5-phosphate + D-Xylulose 5-phosphate. Reaction R01641 (tkt), as in step 6 of module M00004.
12) D-Ribose 5-phosphate <=> D-Ribulose 5-phosphate. Reaction R01056 (rpiA), as in step 5 of module M00004.
13) From the product of step 11: D-Xylulose 5-phosphate <=> D-Ribulose 5-phosphate. Reaction R01529 (rpe), as in step 4 of module M00004.
14) D-Ribulose 5-phosphate => D-Ribulose 1,5-bisphosphate. Reaction R01523.

[Serine biosynthesis, glycerate-3P => serine (module M00020, partly present)]
1) 3-Phospho-D-glycerate => 3-Phosphonooxypyruvate. 3-Phospho-D-glycerate + NAD+ <=> 3-Phosphonooxypyruvate + NADH + H+ (R01513, EC 1.1.1.95). Catalysed by D-3-phosphoglycerate dehydrogenase / 2-oxoglutarate reductase: serA (KW403_06330), KW403_06510.
2) 3-Phosphonooxypyruvate => O-Phospho-L-serine. Reaction R04173.
3) O-Phospho-L-serine => L-Serine. O-Phospho-L-serine + H2O <=> L-Serine + Orthophosphate (R00582, EC 3.1.3.3). Catalysed by phosphoserine phosphatase: serB (KW403_01605).

[Further reactions]
* Acetyl-CoA => Malonyl-CoA. ATP + Acetyl-CoA + HCO3- <=> ADP + Orthophosphate + Malonyl-CoA (R00742, EC 6.4.1.2). Catalysed by acetyl-CoA carboxylase, biotin carboxylase subunit: accC (KW403_00145); acetyl-CoA carboxylase carboxyl transferase subunit beta: accD (KW403_08610); acetyl-CoA carboxylase biotin carboxyl carrier protein: accB (KW403_00140).
* 3-Hydroxypropionyl-CoA => Propenoyl-CoA. 3-Hydroxypropionyl-CoA <=> Propenoyl-CoA + H2O (R03045, EC 4.2.1.17). Catalysed by 3-hydroxyacyl-CoA dehydrogenase / enoyl-CoA hydratase / 3-hydroxybutyryl-CoA epimerase: KW403_01450, KW403_10605.
* Propanoyl-CoA => (S)-Methylmalonyl-CoA. ATP + Propanoyl-CoA + HCO3- <=> ADP + Orthophosphate + (S)-Methylmalonyl-CoA (R01859, EC 6.4.1.3). Catalysed by propionyl-CoA carboxylase alpha subunit: KW403_00690.
* (S)-Methylmalonyl-CoA => (R)-Methylmalonyl-CoA. (R)-Methylmalonyl-CoA <=> (S)-Methylmalonyl-CoA (R02765, EC 5.1.99.1). Catalysed by methylmalonyl-CoA/ethylmalonyl-CoA epimerase: mce (KW403_16070).
* Crotonoyl-CoA <=> (S)-3-Hydroxybutanoyl-CoA. (S)-3-Hydroxybutanoyl-CoA <=> Crotonoyl-CoA + H2O (R03026, EC 4.2.1.17). Catalysed by 3-hydroxyacyl-CoA dehydrogenase / enoyl-CoA hydratase / 3-hydroxybutyryl-CoA epimerase: KW403_01450, KW403_10605.
* (S)-3-Hydroxybutanoyl-CoA <=> Acetoacetyl-CoA. (S)-3-Hydroxybutanoyl-CoA + NAD+ <=> Acetoacetyl-CoA + NADH + H+ (R01975, EC 1.1.1.35). Catalysed by 3-hydroxyacyl-CoA dehydrogenase / enoyl-CoA hydratase / 3-hydroxybutyryl-CoA epimerase: KW403_01450, KW403_10605; 3-hydroxyacyl-CoA dehydrogenase: KW403_13105.
* Acetoacetyl-CoA <=> Acetyl-CoA. 2 Acetyl-CoA <=> CoA + Acetoacetyl-CoA (R00238, EC 2.3.1.9). Catalysed by acetyl-CoA C-acetyltransferase: KW403_01455, KW403_05805, KW403_10610, KW403_14450.
* Acetoacetyl-CoA <=> (R)-3-Hydroxybutanoyl-CoA. (R)-3-Hydroxybutanoyl-CoA + NADP+ <=> Acetoacetyl-CoA + NADPH + H+ (R01977, EC 1.1.1.36). Catalysed by acetoacetyl-CoA reductase: phbB (KW403_05800).
* (2S)-Ethylmalonyl-CoA <=> (2R)-Ethylmalonyl-CoA (R09979, EC 5.1.99.1). Catalysed by methylmalonyl-CoA/ethylmalonyl-CoA epimerase: mce.
* Pyruvate => Phosphoenolpyruvate. ATP + Pyruvate + Orthophosphate <=> AMP + Phosphoenolpyruvate + Diphosphate (R00206, EC 2.7.9.1). Catalysed by pyruvate, orthophosphate dikinase: ppdK (KW403_14300).
* Pyruvate => Oxaloacetate. ATP + Pyruvate + HCO3- <=> ADP + Orthophosphate + Oxaloacetate (R00344, EC 6.4.1.1). Catalysed by pyruvate carboxylase: pyc (KW403_05885).
* Hydrogen peroxide => Oxygen. 2 Hydrogen peroxide <=> Oxygen + 2 H2O (R00009, EC 1.11.1.6). Catalysed by catalase: katA (KW403_13415).
* 10-Formyltetrahydrofolate => 5,10-Methenyltetrahydrofolate. 5,10-Methenyltetrahydrofolate + H2O <=> 10-Formyltetrahydrofolate + H+ (R01655, EC 3.5.4.9). Catalysed by methylenetetrahydrofolate dehydrogenase (NADP+) / methenyltetrahydrofolate cyclohydrolase: folD (KW403_11835).
* 5,10-Methenyltetrahydrofolate => 5,10-Methylenetetrahydrofolate. 5,10-Methylenetetrahydrofolate + NADP+ <=> 5,10-Methenyltetrahydrofolate + NADPH (R01220, EC 1.5.1.5). Catalysed by methylenetetrahydrofolate dehydrogenase (NADP+) / methenyltetrahydrofolate cyclohydrolase: folD.
* 3-Oxopropanoate => Acetyl-CoA. 3-Oxopropanoate + CoA + NAD+ <=> Acetyl-CoA + CO2 + NADH + H+ (R00705, EC 1.2.1.18, 1.2.1.27). Catalysed by malonate-semialdehyde dehydrogenase (acetylating) / methylmalonate-semialdehyde dehydrogenase: KW403_05920.
* 3-Oxopropanoate => Acetyl-CoA. 3-Oxopropanoate + CoA + NADP+ <=> Acetyl-CoA + CO2 + NADPH + H+ (R00706, EC 1.2.1.18). Catalysed by malonate-semialdehyde dehydrogenase (acetylating) / methylmalonate-semialdehyde dehydrogenase: KW403_05920.
* Trimethylamine => 2-(Methylthio)ethanesulfonate. Trimethylamine + Coenzyme M <=> 2-(Methylthio)ethanesulfonate + Dimethylamine (R09124, EC 2.1.1.250). Catalysed by trimethylamine---corrinoid protein Co-methyltransferase: KW403_01255, KW403_16465.
* 6-Phospho-D-gluconate => 2-Dehydro-3-deoxy-6-phospho-D-gluconate. 6-Phospho-D-gluconate <=> 2-Dehydro-3-deoxy-6-phospho-D-gluconate + H2O (R02036, EC 4.2.1.12). Catalysed by phosphogluconate dehydratase: edd (KW403_11850).
* (Z)-But-2-ene-1,2,3-tricarboxylate <=> (2S,3R)-3-Hydroxybutane-1,2,3-tricarboxylate. (2S,3R)-3-Hydroxybutane-1,2,3-tricarboxylate <=> (Z)-But-2-ene-1,2,3-tricarboxylate + H2O (R04425, EC 4.2.1.99). Catalysed by aconitate hydratase A / 2-methylisocitrate dehydratase: acnA.
* Isocitrate => Glyoxylate. Isocitrate <=> Succinate + Glyoxylate (R00479, EC 4.1.3.1). Catalysed by isocitrate/methylisocitrate lyase: aceA (KW403_11900).
* Pyruvate => Acetyl-CoA. Pyruvate + CoA + NAD+ <=> Acetyl-CoA + CO2 + NADH + H+ (R00209, EC 1.2.1.104). Catalysed by pyruvate dehydrogenase E1 component subunit alpha: pdhA (KW403_17180); pyruvate dehydrogenase E1 component subunit beta: KW403_17185; dihydrolipoyl dehydrogenase: lpdA.
* 2-Oxoglutarate => Succinyl-CoA. 2-Oxoglutarate + CoA + NAD+ <=> Succinyl-CoA + CO2 + NADH + H+ (R08549, EC 1.2.1.105). Catalysed by 2-oxoglutarate dehydrogenase E1 component: KW403_05710; dihydrolipoyl dehydrogenase: lpdA; 2-oxoglutarate dehydrogenase E2 component (dihydrolipoamide succinyltransferase): odhB.
* alpha-D-Glucose 6-phosphate <=> beta-D-Fructose 6-phosphate (R02740, EC 5.3.1.9). Catalysed by glucose-6-phosphate isomerase: pgi.
* L-Serine => Ammonia + Pyruvate. L-Serine <=> Pyruvate + Ammonia (R00220, EC 4.3.1.19). Catalysed by threonine dehydratase: ilvA (KW403_01135), eutB (KW403_16720).
* Formate => CO2. Formate + NAD+ <=> H+ + CO2 + NADH (R00519, EC 1.17.1.9). Catalysed by formate dehydrogenase major subunit: fdhF (KW403_09075).
* Formaldehyde => Formate. S-Formylglutathione + H2O <=> Formate + Glutathione (R00527, EC 3.1.2.12). Catalysed by S-formylglutathione hydrolase: fghA (KW403_00705).
* Formaldehyde => Formate. S-(Hydroxymethyl)glutathione + NAD+ <=> S-Formylglutathione + NADH + H+ (R06983, EC 1.1.1.284). Catalysed by S-(hydroxymethyl)glutathione dehydrogenase / alcohol dehydrogenase: KW403_00695, KW403_02535.

[Modules complete in this genome]
* Cysteine biosynthesis, serine => cysteine (M00021)
* Citrate cycle, first carbon oxidation, oxaloacetate => 2-oxoglutarate (M00010)
* Citrate cycle, second carbon oxidation, 2-oxoglutarate => oxaloacetate (M00011)
* Glyoxylate cycle (M00012)
* Glycolysis, core module involving three-carbon compounds (M00002)
* Pentose phosphate pathway (Pentose phosphate cycle) (M00004)
* Pentose phosphate pathway, oxidative phase, glucose-6P => ribulose-5P (M00006)
* Glycolysis (Embden-Meyerhof pathway), glucose => pyruvate (M00001)
* Pentose phosphate pathway, non-oxidative phase, fructose-6P => ribose-5P (M00007)
* Entner-Doudoroff pathway, glucose-6P => glyceraldehyde-3P + pyruvate (M00008)
* Glycine cleavage system (M00621)
* CAM (Crassulacean acid metabolism), light (M00169)
